Path2Models BMID000000141704: One carbon pool by folate
Organism: Wolbachia sp. subsp. Brugia malayi (strain TRS)
19 reactions and 11 genes.
The model assigns no subsystems; reactions are grouped by the KEGG pathway of their KEGG reaction, so a group may be only a fragment of its pathway. Arrows are two-way because the pipeline did not curate directions.

reaction | equation | compartment | EC | gene rule | PMID
5,10-methylenetetrahydrofolate,NADPH:dUMP C-methyltransferase | H(+) + (6R)-5,10-methylenetetrahydrofolate + dUMP + NADPH ⇌ dTMP + NADP(+) + (6S)-5,6,7,8-tetrahydrofolate | intracellular | 2.1.1.148 | Wbm0741 or MetaCyc_GH18_864_MONOMER | -
5,10-Methylenetetrahydrofolate:dUMP C-methyltransferase | (6R)-5,10-methylenetetrahydrofolate + dUMP ⇌ dTMP + dihydrofolate(2-) | intracellular | 2.1.1.45 | - | -
5,6,7,8-tetrahydrofolate:NADP+ oxidoreductase | H(+) + dihydrofolate(2-) + NADPH ⇌ NADP(+) + (6S)-5,6,7,8-tetrahydrofolate | intracellular | 1.5.1.3 | - | -
5,10-methylenetetrahydrofolate:NADP+ oxidoreductase | (6R)-5,10-methylenetetrahydrofolate + NADP(+) ⇌ (6R)-5,10-methenyltetrahydrofolate + NADPH | intracellular | 1.5.1.5 | Wbm0073 or MetaCyc_GH18_85_MONOMER | -
R04326 | H2O + N(1)-(5-phospho-D-ribosyl)glycinamide(1-) + (6R)-5,10-methenyltetrahydrofolate ⇌ 2 H(+) + N(2)-formyl-N(1)-(5-phospho-D-ribosyl)glycinamide(2-) + (6S)-5,6,7,8-tetrahydrofolate | intracellular | 2.1.2.2 | Wbm0420 | -
10-Formyltetrahydrofolate:5'-phosphoribosylglycinamide formyltransferase | H(+) + N(2)-formyl-N(1)-(5-phospho-D-ribosyl)glycinamide(2-) + (6S)-5,6,7,8-tetrahydrofolate ⇌ 10-formyltetrahydrofolate(2-) + N(1)-(5-phospho-D-ribosyl)glycinamide(1-) | intracellular | 2.1.2.2 | Wbm0420 or Wbm0411 or MetaCyc_GH18_480_MONOMER | -
10-Formyltetrahydrofolate:5'-phosphoribosyl-5-amino-4-imidazolecarboxamide formyltransferase | 10-formyltetrahydrofolate(2-) + 5-amino-1-(5-phospho-D-ribosyl)imidazole-4-carboxamide(2-) ⇌ 5-formamido-1-(5-phospho-D-ribosyl)imidazole-4-carboxamide(2-) + (6S)-5,6,7,8-tetrahydrofolate | intracellular | 2.1.2.3 | Wbm0411 or Wbm0420 or MetaCyc_GH18_470_MONOMER | -
5,10-Methylenetetrahydrofolate:glycine hydroxymethyltransferase | (6R)-5,10-methylenetetrahydrofolate + H2O + glycine ⇌ L-serine + (6S)-5,6,7,8-tetrahydrofolate | intracellular | 2.1.2.1 | Wbm0005 or MetaCyc_GH18_6_MONOMER | -
10-Formyltetrahydrofolate:L-methionyl-tRNA N-formyltransferase | (6S)-5,6,7,8-tetrahydrofolate + N-formylmethionyl-tRNA(fMet) ⇌ 10-formyltetrahydrofolate(2-) + Met-tRNA(Met) | intracellular | 2.1.2.9 | Wbm0656 | -
5,10-Methenyltetrahydrofolate 5-hydrolase (decyclizing) | H2O + (6R)-5,10-methenyltetrahydrofolate ⇌ H(+) + 10-formyltetrahydrofolate(2-) | intracellular | 3.5.4.9, 6.3.4.3 | Wbm0073 or MetaCyc_GH18_85_MONOMER | -
Formate:tetrahydrofolate ligase (ADP-forming) | ATP + formate + (6S)-5,6,7,8-tetrahydrofolate ⇌ 10-formyltetrahydrofolate(2-) + ADP + phosphate | intracellular | 3.5.4.9, 6.3.4.3 | Wbm0411 or Wbm0420 | -
10-Formyltetrahydrofolate amidohydrolase | H2O + 10-formyltetrahydrofolate(2-) ⇌ H(+) + formate + (6S)-5,6,7,8-tetrahydrofolate | intracellular | 3.5.1.10 | - | -
5,10-Methylenetetrahydrofolate:D-alanine 2-hydroxymethyltransferase | D-alanine zwitterion + (6R)-5,10-methylenetetrahydrofolate + H2O ⇌ 2-methylserine zwitterion + (6S)-5,6,7,8-tetrahydrofolate | intracellular | 2.1.2.7 | Wbm0005 | -
S-aminomethyldihydrolipoylprotein:(6S)-tetrahydrofolate aminomethyltransferase (ammonia-forming) | NH4(+) + dihydrolipoylprotein + (6R)-5,10-methylenetetrahydrofolate ⇌ (6S)-5,6,7,8-tetrahydrofolate + S(8)-aminomethyldihydrolipoylprotein | intracellular | 2.1.2.10 | Wbm0005 | -
Trimethylsulfonium:tetrahydrofolate N-methyltransferase | H(+) + 5-methyltetrahydrofolate(2-) + dimethyl sulfide ⇌ trimethylsulfonium + (6S)-5,6,7,8-tetrahydrofolate | intracellular | 2.1.1.19 | - | -
5-Methyltetrahydrofolate:L-homocysteine S-methyltransferase | L-methionine zwitterion + (6S)-5,6,7,8-tetrahydrofolate ⇌ homocysteine zwitterion + 5-methyltetrahydrofolate(2-) | intracellular | 2.1.1.13, 2.1.1.14 | - | -
5-methyltetrahydrofolate:NAD+ oxidoreductase | H(+) + NADH(2-) + (6R)-5,10-methylenetetrahydrofolate ⇌ 5-methyltetrahydrofolate(2-) + NAD(+) | intracellular | 1.5.1.20 | - | -
5-methyltetrahydrofolate:ferredoxin oxidoreductase | 2 H(+) + 2 reduced ferredoxin + (6R)-5,10-methylenetetrahydrofolate ⇌ 2 oxidized ferredoxin + 5-methyltetrahydrofolate(2-) | intracellular | 1.5.7.1 | - | -
5,10-methylenetetrahydrofolate:NAD+ oxidoreductase | (6R)-5,10-methylenetetrahydrofolate + NAD(+) ⇌ NADH(2-) + (6R)-5,10-methenyltetrahydrofolate | intracellular | 1.5.1.15, 1.5.1.5 | Wbm0073 | -